One subsystem of AGORA 1.03 Clostridium botulinum A str. ATCC 19397, a genome-scale metabolic model of Clostridium botulinum A str. ATCC 19397: 14 reactions and 20 genes.

reaction | equation | compartment | EC | gene rule | PMID
3, 4-Dihydroxyphenylethyleneglycol:NAD+ Oxidoreductase | 3,4-Dihydroxymandelaldehyde + H+ + NADH <=> 3,4-Dihydroxyphenylethyleneglycol + NAD+ | cytosol | 1.1.1.1 | g.1488.peg.1665 or g.1488.peg.2009 | -
5 carboxy 2 oxohept 3 enedioate decarboxylation | 5-Carboxy-2-oxohept-3-enedioate + H+ => 2-Hydroxyhepta-2-4-dienedioate + CO2 | cytosol | - | g.1488.peg.1762 | -
L-Tyrosine Carboxy-Lyase | H+ + L-tyrosine => CO2 + tyraminium | cytosol | 4.1.1.25, 4.1.1.28 | g.1488.peg.1698 | -
Catechol O-Methyltransferase | S-Adenosyl-L-methionine + tyraminium => N-methyltyraminium + S-Adenosyl-L-homocysteine + H+ | cytosol | 2.1.1.27 | g.1488.peg.3573 | -
L tyrosine phenol lyase deaminating pyruvate forming | H2O + L-tyrosine => Ammonium + Phenol + pyruvate | cytosol | 4.1.99.19 | unknown gene | -
Tyrosine Transaminase | 2-Oxoglutarate + L-tyrosine <=> 3-(4-hydroxyphenyl)pyruvate + L-glutamate(1-) | cytosol | 2.6.1.1, 2.6.1.5, 2.6.1.57 | 441770.6.peg.1519 | -
4-Hydroxyphenylpyruvate oxidoreductase | 3-(4-hydroxyphenyl)pyruvate + H+ + NADH <=> NAD+ + (R)-3-(4-Hydroxyphenyl)lactate | cytosol | - | 441770.6.peg.3216 | -
4-Hydroxyphenyllactyl-CoA synthetase | ATP + CoA + (R)-3-(4-Hydroxyphenyl)lactate <=> ADP + phosphate + (R)-3-(4-Hydroxyphenyl)lactyl-CoA | cytosol | - | 441770.6.peg.3225 | -
4-Hydroxyphenyllactyl-CoA dehydratase | (R)-3-(4-Hydroxyphenyl)lactyl-CoA => H2O + (R)-3-(4-Hydroxyphenyl)acrylyl-CoA | cytosol | - | 441770.6.peg.3221 and 441770.6.peg.3222 | -
4-Hydroxyphenylacrylyl-CoA oxidoreductase, electron bifurcating | Oxidized ferredoxin + 2 H+ + 2 NADH + (R)-3-(4-Hydroxyphenyl)acrylyl-CoA <=> Reduced ferredoxin + 2 NAD+ + (R)-3-(4-Hydroxyphenyl)propionyl-CoA | cytosol | - | 441770.6.peg.3218 and 441770.6.peg.3219 and 441770.6.peg.3220 | -
indolepyruvate ferredoxin oxidoreductase (hydroxyphenylpyvurate) | 3-(4-hydroxyphenyl)pyruvate + CoA + Oxidized ferredoxin + H+ <=> CO2 + Reduced ferredoxin + 4-Hydroxyphenylacetyl-CoA | cytosol | - | 441770.6.peg.3353 and 441770.6.peg.3354 and 441770.6.peg.3355 and 441770.6.peg.3356 | -
phenylacetate-CoA ligase (hydroxyphenylacetate) | 4-hydroxyphenylacetate + ATP + CoA <=> AMP + 4-Hydroxyphenylacetyl-CoA + Diphosphate | cytosol | - | - | -
Phopphate hydroxyphehylacetyl transferase | 4-Hydroxyphenylacetyl-CoA + phosphate <=> Hydroxyphehylacetyl phosphate + CoA | cytosol | - | 441770.6.peg.3359 | -
Hydroxyphenylacetate kinase, reversible | Hydroxyphehylacetyl phosphate + ADP <=> 4-hydroxyphenylacetate + ATP | cytosol | - | 441770.6.peg.3358 or 441770.6.peg.3360 | -

Genes: g.1488.peg.1665, g.1488.peg.2009, g.1488.peg.1762, 441770.6.peg.3358, 441770.6.peg.3360, 441770.6.peg.3221, 441770.6.peg.3222, 441770.6.peg.3225, 441770.6.peg.3218, 441770.6.peg.3219, 441770.6.peg.3220, 441770.6.peg.3216, 441770.6.peg.3353, 441770.6.peg.3354, 441770.6.peg.3355, 441770.6.peg.3356, 441770.6.peg.3359, g.1488.peg.3573, g.1488.peg.1698, 441770.6.peg.1519

Subsystem: Tyrosine metabolism